One subsystem of AGORA2 Escherichia coli EC1737, a genome-scale metabolic model of Escherichia coli EC1737, version 2.01: 18 reactions and 31 genes.

1. 2-Hydroxybutyrate:NAD+ Oxidoreductase, EC 1.1.1.27
   2-Hydroxybutyrate + Nicotinamide adenine dinucleotide <-> 2-Oxobutanoate + proton + Nicotinamide adenine dinucleotide - reduced  (cytosol)
   Genes: BD82_RS22815

2. 2-Oxobutanoate formate lyase, EC 2.3.1.54
   2-Oxobutanoate + Coenzyme A -> Formate + Propanoyl-CoA  (cytosol)
   Genes: BD82_RS20205 or BD82_RS20205

3. 2-Methylcitrate Synthase, EC 2.3.3.5
   Water + Oxaloacetate + Propanoyl-CoA -> 2-methylcitrate(3-) + Coenzyme A + proton  (cytosol)
   Genes: (BD82_RS00045 or WP_001285914.1) or BD82_RS25360

4. 2-methylcitrate dehydratase, EC 4.2.1.79
   2-methylcitrate(3-) -> (Z)-but-2-ene-1,2,3-tricarboxylate + Water  (cytosol)
   Genes: WP_001275870.1 or BD82_RS00040

5. 2-methylisocitrate dehydratase, EC 4.2.1.99
   (Z)-but-2-ene-1,2,3-tricarboxylate + Water -> (2S,3R)-3-hydroxybutane-1,2,3-tricarboxylate  (cytosol)

6. methylisocitrate lyase, EC 4.1.3.30
   (2S,3R)-3-hydroxybutane-1,2,3-tricarboxylate <-> Pyruvate + Succinate  (cytosol)
   Genes: BD82_RS00050 or WP_000052201.1

7. Malonyl CoA pyruvate carboxytransferase
   Malonyl-CoA + Pyruvate <-> Acetyl-CoA + Oxaloacetate  (cytosol)
   Genes: BD82_RS26890

8. S 2 Methyl 3 oxopropanoyl CoA pyruvate carboxyltransferase
   (S)-methylmalonyl-CoA(5-) + Pyruvate <-> Oxaloacetate + Propanoyl-CoA  (cytosol)
   Genes: BD82_RS26890

9. Propanoyl-CoA:acetyl-CoA C-acyltransferase
   choloyl-CoA(4-) + Propanoyl-CoA <-> 3alpha,7alpha,12alpha-trihydroxy-24-oxo-5beta-cholestan-26-oyl-CoA(4-) + Coenzyme A  (cytosol)
   Genes: WP_001303121.1 or BD82_RS01935

10. Phosphate acetyltransferase, EC 2.3.1.8
   hydrogenphosphate + Propanoyl-CoA -> Coenzyme A + Propanoyl phosphate  (cytosol)
   Genes: WP_000582946.1 or WP_000086716.1 or BD82_RS15755

11. Propionate kinase, EC 2.7.2.1
   ADP + Propanoyl phosphate <-> ATP + Propionate  (cytosol)
   Genes: (WP_000095707.1 or BD82_RS15750 or BD82_RS20210) or (BD82_RS20210 or WP_001301837.1) or (BD82_RS20210 or WP_001301837.1)

12. Acetate Coenzyme A Ligase (ADP-Forming), EC 6.2.1.13
   ATP + Coenzyme A + Propionate -> ADP + hydrogenphosphate + Propanoyl-CoA  (cytosol)
   Genes: (WP_000078217.1 or BD82_RS25775) and (BD82_RS00035 or WP_000010271.1)

13. Acetyl Coenzyme A Synthase (Propionate), EC 6.2.1.17
   ATP + Coenzyme A + Propionate -> AMP + Propanoyl-CoA + Diphosphate  (cytosol)
   Genes: WP_000010271.1 or BD82_RS00035

14. 3-Hydroxypropionate Dehydrogenase, EC 1.1.1.59
   3-hydroxypropionate + Nicotinamide adenine dinucleotide <-> proton + 3-oxopropanoate + Nicotinamide adenine dinucleotide - reduced  (cytosol)
   Genes: BD82_RS10675

15. 3-Oxopropanoate:NADP+ oxidoreductase (decarboxylating, CoA-acetylating)
   Coenzyme A + 3-oxopropanoate + Nicotinamide adenine dinucleotide phosphate <-> proton + Malonyl-CoA + Nicotinamide adenine dinucleotide phosphate - reduced  (cytosol)
   Genes: WP_000799956.1 or BD82_RS21720

16. Acetoacetyl Coenzyme A:Acetate Coa-Transferase, EC 6.2.1.16
   Acetoacetate + ATP + Coenzyme A -> Acetoacetyl-CoA + AMP + Diphosphate  (cytosol)
   Genes: unknown gene and (BD82_RS12320 or WP_000954308.1)

17. ATP:branched-chain-fatty-acid 1-phosphotransferase
   ATP + proton + Isobutyrate, 2-Methylpropanoate <-> 2-Methylpropanoyl phosphate + ADP  (cytosol)
   Genes: WP_001290322.1

18. Methylmalonyl-CoA mutase, EC 5.4.99.2
   Succinyl-CoA <-> (R)-methylmalonyl-CoA(5-)  (cytosol)
   Genes: BD82_RS19150 or WP_000064252.1

Subsystem: Propanoate metabolism